One subsystem of SRR9220424.asm1 (Gibbons-Lab/2021_microbiome_course_data), a genome-scale metabolic model of an organism or community that the file does not name: 4 reactions and 4 genes.
The model file names no subsystems; reactions are grouped by the subsystem or pathway that their identifiers have in BiGG, VMH, KEGG or MetaCyc, so a group may be only a fragment of its pathway.

reaction | equation | compartment | EC | gene rule | PMID
4 acetamidobutyrate deacetylase | 4 Acetamidobutanoate + H2O → 4-Aminobutanoate + Acetate | cytosol | 3.5.1.63 | - | -
Amidase | Acetamide + H2O → Acetate + Ammonium | cytosol | 3.5.1.4 | k79_24_2 or k79_268_16 | -
Choline dehydrogenase | Choline + NAD+ → Betaine aldehyde + H+ + NADH | cytosol | 1.1.1.1 | k79_442_10 or k79_94_9 | -
NH4OH dissociation | H+ + Ammonium hydroxide ⇌ H2O + Ammonium | cytosol | - | - | -

Subsystem: Other Amino Acid Metabolism